One subsystem of 2015_08_04_model (marichards/methanococcus), a genome-scale metabolic model of an organism or community that the file does not name: 6 reactions and 2 genes.

1. GTP 7,8-8,9-dihydrolase, EC 3.5.4.16
   H2O + GTP → Formamidopyrimidine_nucleoside_triphosphate  (cytosol)
   Genes: mmp0034

2. Formamidopyrimidine nucleoside triphosphate 7,8-8,9-dihydrolase, EC 3.5.4.16
   H2O + Formamidopyrimidine_nucleoside_triphosphate ⇌ H + 2_5-Diaminopyrimidine_nucleoside_triphosphate + Formate  (cytosol)
   Genes: mmp0034

3. GTP 7,8-8,9-dihydrolase, EC 3.5.4.16, 6.-.-.-
   2_5-Diaminopyrimidine_nucleoside_triphosphate ⇌ 2_5-Diamino-6-5'-triphosphoryl-3'_4'-trihydroxy-2'-oxopentyl-_amino-4-oxopyrimidine  (cytosol)
   Genes: mmp0034

4. 2-Amino-4-hydroxy-6-(erythro-1,2,3-trihydroxypropyl), EC 3.5.4.16
   2_5-Diamino-6-5'-triphosphoryl-3'_4'-trihydroxy-2'-oxopentyl-_amino-4-oxopyrimidine → H2O + 7_8-Dihydroneopterin_3'-triphosphate  (cytosol)
   Genes: mmp0034

5. GTP 7,8-8,9-dihydrolase, EC 3.5.4.16
   H2O + GTP → H + Formate + 7_8-Dihydroneopterin_3'-triphosphate  (cytosol)
   Genes: mmp0034

6. dUTP nucleotidohydrolase, EC 3.6.1.19, 3.6.1.23
   H2O + dUTP → PPi + dUMP  (cytosol)
   Genes: mmp1075

Subsystem: Folate Biosynthesis